Unassigned in Sarcina nov ERR1022316
Subsystem of AGORA2 Sarcina nov ERR1022316, a genome-scale metabolic model of Sarcina nov ERR1022316, version 2.01. It holds 3 reactions and 2 genes.

reaction | equation | compartment | EC | gene rule | PMID
r0339: ATP:(R)-Glycerate 3-Phosphotransferase Ec:2.7.1.31 | ATP + D-glycerate => 3-Phospho-D-glycerate + ADP + H+ | cytosol | 2.7.1.31 | ERR1022316.contigs.RAST.CDS.3039 | -
r0422: Isocitrate:NADP+ Oxidoreductase (Decarboxylating) Ec:1.1.1.42 | Isocitrate + NADP+ <=> oxalatosuccinate(3-) + H+ + NADPH | cytosol | 1.1.1.42 | ERR1022316.contigs.RAST.CDS.2171 | -
r0082: Oxalosuccinate:NADP+ Oxidoreductase (Decarboxylating) Ec:1.1.1.42 | oxalatosuccinate(3-) + H+ => 2-Oxoglutarate + CO2 | cytosol | 1.1.1.42 | ERR1022316.contigs.RAST.CDS.2171 | -

Genes: ERR1022316.contigs.RAST.CDS.2171, ERR1022316.contigs.RAST.CDS.3039